1950397.0 (lanl/friendlyNets): Terpenoid backbone biosynthesis
Organism: Bacteroidales bacterium UBA1219
16 reactions and 7 genes.
The model file names no subsystems; reactions are grouped by the subsystem or pathway that their identifiers have in BiGG, VMH, KEGG or MetaCyc, so a group may be only a fragment of its pathway.

1. (R)-Mevalonate:NADP+ oxidoreductase (CoA acylating) (rxn01501_c0), EC 1.1.1.34
   2 NADPH + 2 H+ + HMG-CoA => Mevalonic acid + 2 NADP + CoA  (cytosol)
   Genes: MDA3822114.1

2. ATP:(R)-5-diphosphomevalonate carboxy-lyase (adding ATP; isopentenyl-diphosphate-forming) (rxn00829_c0), EC 4.1.1.33
   5-diphosphomevalonate + ATP => ADP + Phosphate + CO2 + Isopentenyldiphosphate  (cytosol)
   Genes: MDA3822112.1

3. trans,trans-Farnesyl-diphosphate:isopentenyl-diphosphate farnesyltranstransferase (rxn01486_c0), EC 2.5.1.29
   Isopentenyldiphosphate + Farnesyldiphosphate => Geranylgeranyl diphosphate + PPi + H+  (cytosol)
   Genes: MDA3824179.1

4. Isopentenyl-diphosphate delta3-delta2-isomerase (rxn00830_c0), EC 5.3.3.2
   Isopentenyldiphosphate => DMAPP  (cytosol)

5. Dimethylallyl-diphosphate:isopentenyl-diphosphate (rxn01213_c0), EC 2.5.1.1
   Isopentenyldiphosphate + DMAPP => Geranyldiphosphate + PPi + H+  (cytosol)

6. Geranyl-diphosphate:isopentenyl-diphosphate geranyltrans-transferase (rxn01466_c0), EC 2.5.1.10
   Isopentenyldiphosphate + Geranyldiphosphate => PPi + H+ + Farnesyldiphosphate  (cytosol)

7. (2E,6E)-farnesyl-diphosphate:isopentenyl-diphosphate farnesyltranstransferase (adding 4 isopentenyl units) (rxn16108_c0), EC 2.5.1.30
   4 Isopentenyldiphosphate + Farnesyldiphosphate => 4 PPi + 4 H+ + all-trans-Heptaprenyl diphosphate  (cytosol)

8. (2E,6E)-farnesyl-diphosphate:isopentenyl-diphosphate cistransferase (adding 8 isopentenyl units) (rxn04308_c0), EC 2.5.1.31
   7 Isopentenyldiphosphate + trans,trans,cis-Geranylgeranyl diphosphate => 7 PPi + 7 H+ + Bactoprenyl diphosphate  (cytosol)

9. 1-Deoxy-D-xylulose-5-phosphate isomeroreductase (rxn03958_c0), EC 1.1.1.267
   NADPH + H+ + 1-deoxy-D-xylulose5-phosphate => NADP + 2-C-methyl-D-erythritol4-phosphate  (cytosol)

10. CTP: 2-C-Methyl-D-erythritol 4-phosphate cytidylyltransferase (rxn03907_c0), EC 2.7.7.60
   2-C-methyl-D-erythritol4-phosphate + CTP => PPi + 4--cytidine5-diphospho-2-C-methyl-D-erythritol  (cytosol)
   Genes: MDA3821075.1

11. ATP:4-(Cytidine 5'-diphospho)-2-C-methyl-D-erythritol 2-phosphotransferase (rxn03908_c0), EC 2.7.1.148
   4--cytidine5-diphospho-2-C-methyl-D-erythritol + ATP => ADP + H+ + 2-phospho-4--cytidine5-diphospho-2-C-methyl-D-erythritol  (cytosol)
   Genes: MDA3823134.1

12. 2-Phospho-4-(cytidine 5'-diphospho)-2-C-methyl-D-erythritol CMP-lyase (cyclizing) (rxn03910_c0), EC 4.6.1.12
   2-phospho-4--cytidine5-diphospho-2-C-methyl-D-erythritol <=> 2-C-methyl-D-erythritol2-4-cyclodiphosphate + CMP  (cytosol)
   Genes: MDA3823825.1

13. (E)-4-hydroxy-3-methylbut-2-en-1-yl-diphosphate:oxidized ferredoxinoxidoreductase (hydrating) (rxn14070_c0), EC 1.17.7.1
   2 H+ + 2-C-methyl-D-erythritol2-4-cyclodiphosphate + 2 Reducedferredoxin => H2O + 1-Hydroxy-2-methyl-2-butenyl 4-diphosphate + 2 Oxidizedferredoxin  (cytosol)

14. 1-hydroxy-2-methyl-2-(E)-butenyl 4-diphosphate reductase (dmpp) (rxn08352_c0), EC 1.17.1.2
   1-Hydroxy-2-methyl-2-butenyl 4-diphosphate + NADH + H+ => DMAPP + H2O + NAD  (cytosol)
   Genes: MDA3823721.1

15. isopentenyl-diphosphate:NAD(P)+ oxidoreductase (rxn04113_c0), EC 1.17.1.2
   NADPH + H+ + 1-Hydroxy-2-methyl-2-butenyl 4-diphosphate => H2O + NADP + Isopentenyldiphosphate  (cytosol)
   Genes: MDA3823721.1

16. isopentenyl phosphate kinase (rxn20839_c0), EC 2.7.4.-, 2.7.4.26
   ATP + H+ + Isopentenyl phosphate => ADP + Isopentenyldiphosphate  (cytosol)